glycine betaine degradation I in an organism or community that the file does not name
Subsystem of filtered-Reactions.tbl (DriesClose/Validation-PaRMMoSaHN), a genome-scale metabolic model of an organism or community that the file does not name. It holds 5 reactions and 2 genes.

1. L-serine ammonia-lyase, EC 4.3.1.17, 4.2.1.13
   L-Serine → Pyruvate + NH3  (cytosol)
   Genes: BPNJPA_08595

2. L-Serine hydro-lyase (deaminating), EC 4.3.1.17, 4.2.1.13
   L-Serine ⇌ H2O + Dehydroalanine  (cytosol)
   Genes: BPNJPA_08595

3. 2-Aminoacrylate aminohydrolase, EC 4.3.1.17, 4.2.1.13
   H2O + Dehydroalanine → Pyruvate + NH3  (cytosol)
   Genes: BPNJPA_08595

4. 5,10-Methylenetetrahydrofolate:glycine hydroxymethyltransferase, EC 2.1.2.1
   H2O + Glycine + 5-10-Methylenetetrahydrofolate ⇌ L-Serine + Tetrahydrofolate  (cytosol)
   Genes: BPNJPA_09580

5. 5,10-methylenetetrahydromethanopterin:glycine hydroxymethyltransferase, EC 2.1.2.1
   L-Serine + H4MPT → H2O + Glycine + 5,10-Methylenetetrahydromethanopterin  (cytosol)
   Genes: BPNJPA_09580